SRR9275128.asm1 (Gibbons-Lab/2021_microbiome_course_data): Inorganic Ion Transport and Metabolism
Organism: an organism or community that the file does not name
53 reactions and 53 genes.
The model file names no subsystems; reactions are grouped by the subsystem or pathway that their identifiers have in BiGG, VMH, KEGG or MetaCyc, so a group may be only a fragment of its pathway.

- Calcium [cytosol] + Sodium [periplasm] ⇌ Calcium [periplasm] + Sodium [cytosol]. Calcium / sodium antiporter (1:1), encoded by k141_9_25. Rhea 29255, 29256; MetaNetX MNXR96460.
- 2 Chloride [cytosol] + H+ [periplasm] → 2 Chloride [periplasm] + H+ [cytosol]. Chloride transport out via proton antiport (2:1) (periplasm), encoded by k141_124_40 or k141_37_91. Rhea 29567, 29568; MetaNetX MNXR96796.
- ATP [cytosol] + Copper [cytosol] + H2O [cytosol] → ADP [cytosol] + Copper [periplasm] + H+ [cytosol] + Phosphate [cytosol]. Copper (Cu+2) ABC transporter (periplasm) (EC 3.6.3.4), encoded by k141_65_147 or k141_95_112. Rhea 10376, 10377; MetaNetX MNXR96950.
- 2-3-dihydroxybenzoylserine trimer-Fe-III [extracellular space] + H+ [periplasm] → 2-3-dihydroxybenzoylserine trimer-Fe-III [periplasm] + H+ [cytosol]. 23dhbsz3  Fe III import, encoded by k141_26_74. MetaNetX MNXR97373.
- ATP [cytosol] + 2-3-dihydroxybenzoylserine trimer-Fe-III [periplasm] + H2O [cytosol] → ADP [cytosol] + 2-3-dihydroxybenzoylserine trimer-Fe-III [cytosol] + H+ [cytosol] + Phosphate [cytosol]. 23dhbsz3 Fe III transport via ABC system periplasm, encoded by k141_131_38 and k141_143_101. MetaNetX MNXR97371.
- FADH2 + 2 2-3-dihydroxybenzoylserine trimer-Fe-III → 2 2-3-dihydroxybenzoylserine trimer + FAD + 2 Fe2+ + 4 H+ in the cytosol. Fe3dhbzs3 Fe III reduction and offloading, no gene assigned. MetaNetX MNXR99539.
- 2-3-dihydroxybenzoylserine trimer + H2O → 2-3-dihydroxybenzoylserine dimer + 2,3-dihydroxybenzoylserine + H+ in the cytosol. 23DHBS polymer hydrolase, no gene assigned. MetaNetX MNXR97376.
- 2-3-dihydroxybenzoylserine dimer + H2O → 2 2,3-dihydroxybenzoylserine + H+ in the cytosol. 23DHBS polymer hydrolase, no gene assigned. MetaNetX MNXR97375.
- ATP [cytosol] + Fe2+ [periplasm] + H2O [cytosol] → ADP [cytosol] + Fe2+ [cytosol] + H+ [cytosol] + Phosphate [cytosol]. Iron (II) transport via ABC system (periplasm), encoded by k141_12_51 or k141_28_15. MetaNetX MNXR99504.
- Fe2+ [periplasm] + H+ [periplasm] → Fe2+ [cytosol] + H+ [cytosol]. Iron (II) transport in via proton symport (periplasm), encoded by k141_141_134. Rhea 29579, 29580; MetaNetX MNXR99501.
- ATP [cytosol] + Fe(III)dicitrate [periplasm] + H2O [cytosol] → ADP [cytosol] + 2 Citrate [cytosol] + Iron (Fe3+) [cytosol] + H+ [cytosol] + Phosphate [cytosol]. Iron transport from ferric-dicitrate via ABC system (periplasm), encoded by k141_95_84 or (k141_131_38 and k141_143_101) or (k141_131_38 and k141_95_85) or (k141_143_101 and k141_38_3). MetaNetX MNXR99508.
- ATP [cytosol] + Iron (Fe3+) [periplasm] + H2O [cytosol] → ADP [cytosol] + Iron (Fe3+) [cytosol] + H+ [cytosol] + Phosphate [cytosol]. Iron (III) transport via ABC system (periplasm to cytoplasm) (EC 3.6.3.30), encoded by k141_38_3 or k141_55_38 or (k141_10_44 and k141_38_3). Rhea 12332, 12333; MetaNetX MNXR99525.
- ATP [cytosol] + Fe-enterobactin [periplasm] + H2O [cytosol] → ADP [cytosol] + Fe-enterobactin [cytosol] + H+ [cytosol] + Phosphate [cytosol]. Fe-enterobactin transport via ABC system (periplasm) (EC 3.6.3.34), encoded by (k141_131_38 and k141_143_101) or (k141_143_100 and k141_143_101). MetaNetX MNXR99546.
- FADH2 + 2 Fe-enterobactin → 2 Enterochelin + FAD + 2 Fe2+ + 2 H+ in the cytosol. Fe-enterobactin reduction (Fe(III)-unloading), no gene assigned. MetaNetX MNXR99543.
- Enterochelin [periplasm] + H+ [periplasm] → Enterochelin [extracellular space] + H+ [cytosol]. Enterochelin transport (secretion periplasm), no gene assigned. MetaNetX MNXR99548.
- ATP [cytosol] + H2O [cytosol] + Mercury charged 2 [cytosol] → ADP [cytosol] + H+ [cytosol] + Mercury charged 2 [periplasm] + Phosphate [cytosol]. Mercury (Hg+2) ABC transporter (periplasm), encoded by k141_95_112. MetaNetX MNXR100623.
- Magnesium [periplasm] → Magnesium [cytosol]. Magnesium (+2) transport in via diffusion, encoded by k141_34_42 or k141_37_131. Rhea 29827, 29828; MetaNetX MNXR101507.
- ATP [cytosol] + H2O [cytosol] + Magnesium [periplasm] → ADP [cytosol] + H+ [cytosol] + Magnesium [cytosol] + Phosphate [cytosol]. Magnesium (Mg+2) ABC transporter (ubtake, periplasm) (EC 3.6.3.2), encoded by k141_55_127 or k141_95_142 or (k141_14_38 and k141_34_42). Rhea 10260, 10261; MetaNetX MNXR101505.
- ATP [cytosol] + H2O [cytosol] + Manganese [periplasm] → ADP [cytosol] + H+ [cytosol] + Manganese [cytosol] + Phosphate [cytosol]. Manganese Mn2 transport via ABC system periplasm (EC 3.6.3.35), encoded by k141_106_82 or k141_121_36 or k141_12_51 or k141_67_14. Rhea 17365, 17366; MetaNetX MNXR101680.
- ATP [cytosol] + H2O [cytosol] + Molybdate [periplasm] → ADP [cytosol] + H+ [cytosol] + Molybdate [cytosol] + Phosphate [cytosol]. Molybdate transport via ABC system (periplasm) (EC 3.6.3.29), encoded by k141_104_54 or k141_10_44 or k141_49_31 or k141_82_9 or (k141_49_31 and k141_82_9). Rhea 22020, 22021; MetaNetX MNXR101689.
- 2 H+ [periplasm] + Sodium [cytosol] → 2 H+ [cytosol] + Sodium [periplasm]. Sodium proton antiporter (H:NA is 2) (periplasm), encoded by k141_141_127. Rhea 29251, 29252; MetaNetX MNXR101915.
- H+ [periplasm] + Sodium [cytosol] → H+ [cytosol] + Sodium [periplasm]. Sodium transport out via proton antiport (cytoplasm to periplasm), encoded by k141_146_64 or k141_36_24 or k141_37_32 or k141_39_134. Rhea 29419, 29420; MetaNetX MNXR101803.
- Ammonium [periplasm] ⇌ Ammonium [cytosol]. Ammonia reversible transport (periplasm), encoded by k141_26_124 (can also be spontaneous). Rhea 28747, 28748; MetaNetX MNXR101950.
- H+ [periplasm] + Nitrite [periplasm] → H+ [cytosol] + Nitrite [cytosol]. Nitrite transport in via proton symport, reversible (periplasm), encoded by k141_143_52. MetaNetX MNXR101984.
- O2 [periplasm] ⇌ O2 [cytosol]. O2 transport via diffusion (periplasm), spontaneous (no gene). MetaNetX MNXR102090.
- H+ [periplasm] + Phosphate [periplasm] → H+ [cytosol] + Phosphate [cytosol]. Phosphate reversible transport via symport (periplasm), encoded by k141_37_78. Rhea 29939, 29940; MetaNetX MNXR102872.
- Phosphate [cytosol] → Phosphate [periplasm]. Phosphate export via facillated diffusion (periplasm), encoded by k141_95_129.
- ATP [cytosol] + H2O [cytosol] + Phosphate [periplasm] → ADP [cytosol] + H+ [cytosol] + 2 Phosphate [cytosol]. Phosphate transport via ABC system (uptake, periplasm) (EC 3.6.3.27), encoded by k141_49_30 and k141_49_31 and k141_49_32. Rhea 24440, 24441; MetaNetX MNXR102870.
- ATP [cytosol] + H2O [cytosol] + Salmochelin-S4-Fe-III [periplasm] → ADP [cytosol] + H+ [cytosol] + Phosphate [cytosol] + Salmochelin-S4-Fe-III [cytosol]. Salmochelin S4 Fe III transport via ABC system periplasm, encoded by (k141_131_38 and k141_143_101) or (k141_143_100 and k141_143_101). MetaNetX MNXR104256.
- FADH2 + 2 Salmochelin-S4-Fe-III → FAD + 2 Fe2+ + 4 H+ + 2 Salmochelin-S4 in the cytosol. Salmochelin S4 Fe III reduction Fe III unloading, no gene assigned. MetaNetX MNXR104253.
- H+ [periplasm] + Salmochelin-S4 [periplasm] → H+ [cytosol] + Salmochelin-S4 [extracellular space]. Salmochelin S4 transport secretion periplasm, no gene assigned. MetaNetX MNXR104261.
- Selenite [extracellular space] ⇌ Selenite [cytosol]. Selenite transport via diffusion, cytosol, no gene assigned. Rhea 34891, 34892; MetaNetX MNXR104325.
- ATP [cytosol] + H2O [cytosol] + Selenate [periplasm] → ADP [cytosol] + H+ [cytosol] + Phosphate [cytosol] + Selenate [cytosol]. Selenatenate transport via ABC system (periplasm), encoded by k141_104_54 or k141_10_44 or k141_38_3.
- Selenate [extracellular space] ⇌ Selenate [cytosol]. SELt, no gene assigned.
- 2 H+ [periplasm] + Selenate [periplasm] → 2 H+ [cytosol] + Selenate [cytosol]. Selenate transport via proton symport (periplasm), encoded by k141_10_44. MetaNetX MNXR104328.
- ATP [cytosol] + H2O [cytosol] + Selenite [periplasm] → ADP [cytosol] + H+ [cytosol] + Phosphate [cytosol] + Selenite [cytosol]. Selenite ABC transporter (periplasm), encoded by k141_10_44.
- H+ [periplasm] + Selenite [periplasm] → H+ [cytosol] + Selenite [cytosol]. Selenite transport via proton symport (periplasm), encoded by k141_10_44. MetaNetX MNXR104445.
- H+ [periplasm] + Sulfate [periplasm] → H+ [cytosol] + Sulfate [cytosol]. Sulfate transport in via proton symport (periplasm to cytoplasm), encoded by k141_84_22. Rhea 28574, 28575; MetaNetX MNXR104466.
- ATP [cytosol] + H2O [cytosol] + Sulfate [periplasm] → ADP [cytosol] + H+ [cytosol] + Phosphate [cytosol] + Sulfate [cytosol]. Sulfate transport via ABC system (periplasm) (EC 3.6.3.25), encoded by k141_104_54 or k141_10_44 or k141_49_31 or k141_82_9 or k141_88_6 or (k141_49_31 and k141_82_9). Rhea 10192, 10193; MetaNetX MNXR104655.
- ATP [cytosol] + H2O [cytosol] + Thiosulfate [periplasm] → ADP [cytosol] + H+ [cytosol] + Phosphate [cytosol] + Thiosulfate [cytosol]. Thiosulfate transport via ABC system (periplasm) (EC 3.6.3.25), encoded by k141_104_54 or k141_10_44. Rhea 29871, 29872; MetaNetX MNXR104964.
- ATP [cytosol] + Cadmium [cytosol] + H2O [cytosol] → ADP [cytosol] + Cadmium [periplasm] + H+ [cytosol] + Phosphate [cytosol]. Cadmium (Cd+2) ABC transporter (periplasm) (EC 3.6.3.3, 3.6.3.46), encoded by k141_95_112. Rhea 12132, 12133; MetaNetX MNXR96495.
- Cadmium [periplasm] → Cadmium [cytosol]. Cadmium (+2) transport in via permease (no H+), no gene assigned. Rhea 28707, 28708; MetaNetX MNXR96499.
- ATP [cytosol] + Co2+ [cytosol] + H2O [cytosol] → ADP [cytosol] + Co2+ [periplasm] + H+ [cytosol] + Phosphate [cytosol]. Cobalt (Co+2) ABC transporter (periplasm), encoded by k141_38_3 or k141_95_112. Rhea 32779, 32780; MetaNetX MNXR96819.
- Co2+ [periplasm] → Co2+ [cytosol]. Cobalt transport in via permease (no H+), encoded by k141_37_131. Rhea 28578, 28579; MetaNetX MNXR96821.
- ATP [cytosol] + Co2+ [periplasm] + H2O [cytosol] → ADP [cytosol] + Co2+ [cytosol] + H+ [cytosol] + Phosphate [cytosol]. Cobalt II transport via ABC system periplasm I, encoded by k141_146_73 or k141_38_3. Rhea 32779, 32780; MetaNetX MNXR96862.
- ATP [cytosol] + H2O [cytosol] + Potassium [periplasm] → ADP [cytosol] + H+ [cytosol] + Potassium [cytosol] + Phosphate [cytosol]. Potassium ABC transporter (periplasm) (EC 3.6.3.10, 3.6.3.12), encoded by (k141_13_1 and k141_13_2) or (k141_13_1 and k141_13_2 and k141_13_3) or (k141_13_1 and k141_13_2 and k141_13_3 and k141_13_5). Rhea 16777, 16778; MetaNetX MNXR100657.
- H+ [periplasm] + Potassium [cytosol] → H+ [cytosol] + Potassium [periplasm]. Potassium transport out via proton antiport (periplasm), encoded by k141_143_6 or k141_37_32 or k141_64_11. Rhea 29467, 29468; MetaNetX MNXR100939.
- H+ [periplasm] + Potassium [periplasm] → H+ [cytosol] + Potassium [cytosol]. Potassium transport in via proton symport (periplasm), encoded by k141_143_44 or k141_14_40 or k141_37_109. Rhea 28490, 28491; MetaNetX MNXR100951.
- ATP [cytosol] + H2O [cytosol] + Nickel [cytosol] → ADP [cytosol] + H+ [cytosol] + Nickel [periplasm] + Phosphate [cytosol]. Nickle (Ni+2) ABC transporter (periplasm) (EC 3.6.3.24), encoded by k141_95_112. Rhea 15557, 15558; MetaNetX MNXR101955.
- Nickel [periplasm] → Nickel [cytosol]. Nickel (+2) transport in via permease (no H+), encoded by k141_37_131. Rhea 29831, 29832; MetaNetX MNXR101958.
- ATP [cytosol] + H2O [cytosol] + Nickel [periplasm] → ADP [cytosol] + H+ [cytosol] + Nickel [cytosol] + Phosphate [cytosol]. Nickel transport via ABC system (uptake, periplasm) (EC 3.6.3.24), encoded by k141_131_104 or k141_146_299 or k141_38_3 or k141_55_127. Rhea 15557, 15558; MetaNetX MNXR101959.
- ATP [cytosol] + H2O [cytosol] + Zinc [cytosol] → ADP [cytosol] + H+ [cytosol] + Phosphate [cytosol] + Zinc [periplasm]. Zinc (Zn+2) ABC transporter, efflux (periplasm) (EC 3.6.3.5), encoded by k141_95_112. Rhea 20621, 20622; MetaNetX MNXR105277.
- ATP [cytosol] + H2O [cytosol] + Zinc [periplasm] → ADP [cytosol] + H+ [cytosol] + Phosphate [cytosol] + Zinc [cytosol]. Zinc (Zn+2) transport via ABC system (periplasm) (EC 3.6.3.5), encoded by k141_106_82 or k141_121_36 or (k141_106_82 and k141_12_51). Rhea 29795, 29796; MetaNetX MNXR105281.

Genes: k141_9_25, k141_95_112, k141_124_40, k141_37_91, k141_38_3, k141_37_131, k141_65_147, k141_146_73, k141_131_38, k141_143_101, k141_26_74, k141_12_51, k141_28_15, k141_141_134, k141_95_84, k141_95_85, k141_55_38, k141_10_44, k141_143_100, k141_13_1, k141_13_2, k141_13_3, k141_13_5, k141_143_44, k141_14_40, k141_37_109, k141_143_6, k141_37_32, k141_64_11, k141_34_42, k141_55_127, k141_95_142, k141_14_38, k141_106_82, k141_121_36, k141_67_14, k141_104_54, k141_49_31, k141_82_9, k141_141_127, k141_146_64, k141_36_24, k141_39_134, k141_26_124, k141_131_104, k141_146_299, k141_143_52, k141_37_78, k141_95_129, k141_49_30, k141_49_32, k141_84_22, k141_88_6